AUG25_reduced_model_CF_ZeLa_P4_Bio148 (LewisLabUCSD/iCHO3K): FOLATE METABOLISM
Organism: an organism or community that the file does not name
35 reactions and 9 genes.

reaction | equation | compartment | EC | gene rule | PMID
Gamma-glutamyl hydrolase (10FTHF7GLU), lysosomal | h2o + 10-formyltetrahydrofolate-[glu](7) -> l-glutamate(1-) + 10-formyltetrahydrofolate-[glu](6) | lysosome | - | Ggh | -
Gamma-glutamyl hydrolase (10FTHF6GLU), lysosomal | h2o + 10-formyltetrahydrofolate-[glu](6) -> l-glutamate(1-) + 10-formyltetrahydrofolate-[glu](5) | lysosome | - | Ggh | -
Gamma-glutamyl hydrolase (10FTHF5GLU), lysosomal | 4 h2o + 10-formyltetrahydrofolate-[glu](5) -> 4 l-glutamate(1-) + 10-formyltetrahydrofolate | lysosome | - | Ggh | -
Gamma-glutamyl hydrolase (7DHF), lysosomal | h2o + heptaglutamyl folate (dhf) -> l-glutamate(1-) + haxglutamyl folate (dhf) | lysosome | - | Ggh | -
Gamma-glutamyl hydrolase (6DHF), lysosomal | h2o + haxglutamyl folate (dhf) -> l-glutamate(1-) + pentaglutamyl folate (dhf) | lysosome | - | Ggh | -
Gamma-glutamyl hydrolase (5DHF), lysosomal | 4 h2o + pentaglutamyl folate (dhf) -> 4 l-glutamate(1-) + 7,8-dihydrofolate | lysosome | - | Ggh | -
Gamma-glutamyl hydrolase (7THF), lysosomal | h2o + heptaglutamyl folate (thf) -> l-glutamate(1-) + hexaglutamyl folate (thf) | lysosome | - | Ggh | -
Gamma-glutamyl hydrolase (6THF), lysosomal | h2o + hexaglutamyl folate (thf) -> l-glutamate(1-) + pentaglutamyl folate (thf) | lysosome | - | Ggh | -
Gamma-glutamyl hydrolase (5THF), lysosomal | 4 h2o + pentaglutamyl folate (thf) -> 4 l-glutamate(1-) + 5,6,7,8-tetrahydrofolate | lysosome | - | Ggh | -
methylenetetrahydrofolate dehydrogenase (NADP) | nicotinamide adenine dinucleotide phosphate + 5,10-methylenetetrahydrofolate <-> nicotinamide adenine dinucleotide phosphate - reduced + 5,10-methenyltetrahydrofolate | cytosol | 1.5.1.5 | Mthfd1 | -
methenyltetrahydrofolate cyclohydrolase | h2o + 5,10-methenyltetrahydrofolate <-> proton + 10-formyltetrahydrofolate | cytosol | 1.5.1.15, 3.5.4.9 | Mthfd1 | -
folylpolyglutamate synthetase (10fthf) | 4 atp c10h12n5o13p3 + 4 l-glutamate(1-) + 10-formyltetrahydrofolate -> 4 proton + 4 phosphate + 4 adp c10h12n5o10p2 + 10-formyltetrahydrofolate-[glu](5) | cytosol | - | Fpgs | -
folylpolyglutamate synthetase (10fthf) | atp c10h12n5o13p3 + l-glutamate(1-) + 10-formyltetrahydrofolate-[glu](5) -> proton + phosphate + adp c10h12n5o10p2 + 10-formyltetrahydrofolate-[glu](6) | cytosol | - | Fpgs | -
folylpolyglutamate synthetase (10fthf) | atp c10h12n5o13p3 + l-glutamate(1-) + 10-formyltetrahydrofolate-[glu](6) -> proton + phosphate + adp c10h12n5o10p2 + 10-formyltetrahydrofolate-[glu](7) | cytosol | - | Fpgs | -
methylenetetrahydrofolate dehydrogenase (NAD) | nicotinamide adenine dinucleotide + 5,10-methylenetetrahydrofolate <-> nicotinamide adenine dinucleotide - reduced + 5,10-methenyltetrahydrofolate | cytosol | 1.5.1.15 | Mthfd2 or Mthfd1l or LOC100760811 | -
methylenetetrahydrofolate dehydrogenase (NAD), mitochondrial | nicotinamide adenine dinucleotide + 5,10-methylenetetrahydrofolate <-> nicotinamide adenine dinucleotide - reduced + 5,10-methenyltetrahydrofolate | mitochondrion | 1.5.1.15 | Mthfd2 or LOC100760811 | -
methenyltetrahydrifikate cyclohydrolase, mitochondrial | h2o + 5,10-methenyltetrahydrofolate <-> proton + 10-formyltetrahydrofolate | mitochondrion | 1.5.1.15, 3.5.4.9 | Mthfd2 or Mthfd1l or LOC100760811 | -
formyltetrahydrofolate dehydrogenase, mitochondrial | h2o + nicotinamide adenine dinucleotide phosphate + 10-formyltetrahydrofolate -> proton + co2 + nicotinamide adenine dinucleotide phosphate - reduced + 5,6,7,8-tetrahydrofolate | mitochondrion | - | Aldh1l2 | -
dihydrofolate reductase, mitochondrial | proton + nicotinamide adenine dinucleotide phosphate - reduced + 7,8-dihydrofolate <-> nicotinamide adenine dinucleotide phosphate + 5,6,7,8-tetrahydrofolate | mitochondrion | - | Dhfr | -
dihydrofolate reductase, NAD | proton + nicotinamide adenine dinucleotide - reduced + 7,8-dihydrofolate <-> nicotinamide adenine dinucleotide + 5,6,7,8-tetrahydrofolate | mitochondrion | - | Dhfr | -
formate-tetrahydrofolate ligase, mitochondrial | atp c10h12n5o13p3 + 5,6,7,8-tetrahydrofolate + formate -> adp c10h12n5o10p2 + phosphate + 10-formyltetrahydrofolate | mitochondrion | - | Mthfd1l | -
methylenetetrahydrofolate dehydrogenase (NADP), mitochondrial | nicotinamide adenine dinucleotide phosphate + 5,10-methylenetetrahydrofolate <-> nicotinamide adenine dinucleotide phosphate - reduced + 5,10-methenyltetrahydrofolate | mitochondrion | 1.5.1.5 | Mthfd2 or Mthfd1l or LOC100760811 | -
5,10-methylenetetrahydrofolatereductase (NADPH) | 2 proton + nicotinamide adenine dinucleotide phosphate - reduced + 5,10-methylenetetrahydrofolate -> nicotinamide adenine dinucleotide phosphate + 5-methyltetrahydrofolate | cytosol | 1.5.1.20 | Mthfr | -
Dihydrofolate:NADP+ oxidoreductase One carbon pool by folate / Folate biosynthesis EC:1.5.1.3 | nicotinamide adenine dinucleotide phosphate - reduced + folate -> nicotinamide adenine dinucleotide phosphate + 7,8-dihydrofolate | mitochondrion | 1.5.1.3 | Dhfr | -
dihydrofolate reductase | proton + nicotinamide adenine dinucleotide phosphate - reduced + 7,8-dihydrofolate <-> nicotinamide adenine dinucleotide phosphate + 5,6,7,8-tetrahydrofolate | cytosol | 1.5.1.3 | Dhfr | -
folylpolyglutamate synthetase | 4 atp c10h12n5o13p3 + 4 l-glutamate(1-) + 5,6,7,8-tetrahydrofolate -> 4 proton + 4 phosphate + 4 adp c10h12n5o10p2 + pentaglutamyl folate (thf) | cytosol | - | Fpgs | -
folylpolyglutamate synthetase | atp c10h12n5o13p3 + l-glutamate(1-) + pentaglutamyl folate (thf) -> proton + phosphate + adp c10h12n5o10p2 + hexaglutamyl folate (thf) | cytosol | - | Fpgs | -
folylpolyglutamate synthetase | atp c10h12n5o13p3 + l-glutamate(1-) + hexaglutamyl folate (thf) -> proton + phosphate + adp c10h12n5o10p2 + heptaglutamyl folate (thf) | cytosol | - | Fpgs | -
Formate-tetrahydrofolate ligase | atp c10h12n5o13p3 + formate + 5,6,7,8-tetrahydrofolate -> phosphate + adp c10h12n5o10p2 + 10-formyltetrahydrofolate | cytosol | - | Mthfd1 | -
5,6,7,8-Tetrahydrofolate:NAD+ oxidoreductase One carbon pool by folate EC:1.5.1.3 | proton + nicotinamide adenine dinucleotide - reduced + 7,8-dihydrofolate -> nicotinamide adenine dinucleotide + 5,6,7,8-tetrahydrofolate | cytosol | 1.5.1.3 | Dhfr | -
folate reductase | nicotinamide adenine dinucleotide phosphate - reduced + folate -> nicotinamide adenine dinucleotide phosphate + 7,8-dihydrofolate | cytosol | 1.5.1.3 | Dhfr | -
folylpolyglutamate synthetase (DHF) | 4 atp c10h12n5o13p3 + 4 l-glutamate(1-) + 7,8-dihydrofolate -> 4 proton + 4 phosphate + 4 adp c10h12n5o10p2 + pentaglutamyl folate (dhf) | cytosol | - | Fpgs | -
folylpolyglutamate synthetase (DHF) | atp c10h12n5o13p3 + l-glutamate(1-) + pentaglutamyl folate (dhf) -> proton + phosphate + adp c10h12n5o10p2 + haxglutamyl folate (dhf) | cytosol | - | Fpgs | -
folylpolyglutamate synthetase (DHF) | atp c10h12n5o13p3 + l-glutamate(1-) + haxglutamyl folate (dhf) -> proton + phosphate + adp c10h12n5o10p2 + heptaglutamyl folate (dhf) | cytosol | - | Fpgs | -
Dihydrofolate:NAD+ oxidoreductase Folate biosynthesis EC:1.5.1.3 | nicotinamide adenine dinucleotide + 7,8-dihydrofolate <-> nicotinamide adenine dinucleotide - reduced + folate | cytosol | 1.5.1.3 | Dhfr | -